Pathway: Glutathione metabolism - Calothrix sp. PCC 6303
KEGG pathway calt00480
Organism: Calothrix sp. PCC 6303 (Prokaryotes > Bacteria > Cyanobacteriota > Calothrix)
Projected from a reference pathway through KEGG orthologs, so not all of it need apply to this organism.
Class: Metabolism > Metabolism of other amino acids

Reactions
* gamma-L-Glutamyl-L-cysteine => Glutathione. ATP + gamma-L-Glutamyl-L-cysteine + Glycine <=> ADP + Orthophosphate + Glutathione (R00497, EC 6.3.2.3). Catalysed by glutathione synthase: Cal6303_3802.
* 5-Oxoproline => L-Glutamate. ATP + 5-Oxoproline + 2 H2O <=> ADP + Orthophosphate + L-Glutamate (R00251, EC 3.5.2.9). Catalysed by 5-oxoprolinase (ATP-hydrolysing): Cal6303_0868.
* NADPH + Glutathione disulfide => NADP+ + Glutathione. 2 Glutathione + NADP+ <=> Glutathione disulfide + NADPH + H+ (R00115, EC 1.8.1.7). Catalysed by glutathione reductase (NADPH): Cal6303_5222.
* Glutathione => Glutathione disulfide. Hydrogen peroxide + 2 Glutathione <=> Glutathione disulfide + 2 H2O (R00274, EC 1.11.1.9). Catalysed by glutathione peroxidase: Cal6303_0730.
* Glutathione => Cys-Gly + L-Glutamate. Glutathione + H2O <=> Cys-Gly + L-Glutamate (R00494, EC 3.4.19.13). Catalysed by gamma-glutamyltranspeptidase / glutathione hydrolase: Cal6303_5232.
* Cys-Gly => Glycine + L-Cysteine. Cys-Gly + H2O <=> L-Cysteine + Glycine (R00899, EC 3.4.11.1, 3.4.11.2). Catalysed by leucyl aminopeptidase: Cal6303_3434; aminopeptidase N: Cal6303_3465.
* Glutathione + L-Amino acid => (5-L-Glutamyl)-L-amino acid + Cys-Gly. Glutathione + L-Amino acid <=> Cys-Gly + (5-L-Glutamyl)-L-amino acid (R01262, EC 2.3.2.2). Catalysed by gamma-glutamyltranspeptidase / glutathione hydrolase: Cal6303_5232.
* RX + Glutathione => R-S-Glutathione. RX + Glutathione <=> Halide + R-S-Glutathione (R03522, EC 2.5.1.18). Catalysed by glutathione S-transferase: Cal6303_1560, Cal6303_0355, Cal6303_0445, Cal6303_3232, Cal6303_4759, Cal6303_3881, Cal6303_4338, Cal6303_2084, Cal6303_3732, Cal6303_4920, Cal6303_0328, Cal6303_5150.
* R-S-Glutathione => R-S-Cysteinylglycine + L-Glutamate. R-S-Glutathione + H2O <=> R-S-Cysteinylglycine + L-Glutamate (R03916, EC 2.3.2.2). Catalysed by gamma-glutamyltranspeptidase / glutathione hydrolase: Cal6303_5232.
* R-S-Cysteinylglycine => S-Substituted L-cysteine + Glycine. R-S-Cysteinylglycine + H2O <=> S-Substituted L-cysteine + Glycine (R04951, EC 3.4.11.1, 3.4.11.2). Catalysed by leucyl aminopeptidase: Cal6303_3434; aminopeptidase N: Cal6303_3465.
* Glutathione => Glutathione disulfide. 2 Glutathione + ROOH <=> Glutathione disulfide + H2O + ROH (R12578, EC 1.11.1.27). Catalysed by glutathione-dependent peroxiredoxin: Cal6303_0818.
* NADP+ => NADPH. Isocitrate + NADP+ <=> 2-Oxoglutarate + CO2 + NADPH + H+ (R00267, EC 1.1.1.42). Catalysed by isocitrate dehydrogenase: Cal6303_4000.
* NADP+ => NADPH. 6-Phospho-D-gluconate + NADP+ <=> D-Ribulose 5-phosphate + CO2 + NADPH + H+ (R01528, EC 1.1.1.44). Catalysed by 6-phosphogluconate dehydrogenase: Cal6303_3769.
* NADP+ => NADPH. beta-D-Glucose 6-phosphate + NADP+ <=> D-Glucono-1,5-lactone 6-phosphate + NADPH + H+ (R02736, EC 1.1.1.363, 1.1.1.49). Catalysed by glucose-6-phosphate 1-dehydrogenase: Cal6303_1743.
* Putrescine => Spermidine. S-Adenosylmethioninamine + Putrescine <=> 5'-Methylthioadenosine + Spermidine (R01920, EC 2.5.1.16). Catalysed by spermidine synthase: Cal6303_4390.
* Cadaverine => Aminopropylcadaverine. S-Adenosylmethioninamine + Cadaverine <=> 5'-Methylthioadenosine + Aminopropylcadaverine (R08359, EC 2.5.1.16). Catalysed by spermidine synthase: Cal6303_4390.
